Model Exported from COBRA Toolbox (emilpaulitz/PCM): MetaCyc:NAD(P)/NADPH interconversion
Organism: an organism or community that the file does not name
4 reactions and 1 gene.

1. NAD kinase (NADK_h), EC 2.7.1.23
   Adenosine 5-triphosphate + NAD+ -> NADP+ + Adenosine 5-diphosphate + H+, proton  (chloroplast)
   Genes: ATShahdara_1G29990

2. NADPH:NAD+ oxidoreductase (R00112), EC 1.6.1.1, 1.6.1.2, 1.6.1.3
   NAD+ + NADPH <-> NADH + NADP+  (chloroplast)

3. NADP+ 2'-phosphohydrolase (R00118), EC 3.1.3.108
   H2O, water + NADP+ -> NAD+ + Orthophosphate  (chloroplast)
   Note: Evidence and GPR from Uniprot or BRENDA

4. ATP:NADH 2'-phosphotransferase (R00105), EC 2.7.1.86
   Adenosine 5-triphosphate + NADH -> NADPH + Adenosine 5-diphosphate + H+, proton  (chloroplast)
   Note: Evidence and GPR from Uniprot or BRENDA